Fructose and mannose metabolism in Escherichia coli KTE190
Subsystem of AGORA2 Escherichia coli KTE190, a genome-scale metabolic model of Escherichia coli KTE190, version 2.01. It holds 29 reactions and 60 genes.

- 2-(alpha-D-Mannosyl)-3-phosphoglycerate + Water ⇌ proton + 2(alpha-D-Mannosyl)-D-glycerate + hydrogenphosphate in the cytosol. alpha-D-mannosyl-3-phosphoglycerate phosphohydrolase, encoded by WP_001309353.1.
- beta-D-Fructose 2-phosphate + Water ⇌ D-Fructose + proton + hydrogenphosphate in the cytosol. D-Fructose 2-phosphate phosphatase, encoded by WP_001309561.1.
- ATP + D-Fructose → ADP + D-Fructose 6-phosphate + proton in the cytosol. Hexokinase (D-Fructose:ATP) (EC 2.7.1.1, 2.7.1.4), no gene assigned.
- ADP + D-Fructose 6-phosphate ⇌ AMP + D-Fructose 1,6-bisphosphate + proton in the cytosol. ADP:D-fructose-6-phosphate 1-phosphotransferase, encoded by A13Q_RS02130 or WP_000621642.1 or WP_001309865.1.
- D-Mannitol 1-phosphate + Nicotinamide adenine dinucleotide ⇌ D-Fructose 6-phosphate + proton + Nicotinamide adenine dinucleotide - reduced in the cytosol. mannitol-1-phosphate 5-dehydrogenase (EC 1.1.1.17), encoded by (WP_071528398.1 or WP_071528403.1 or WP_000645425.1 or WP_071524622.1 or WP_071528357.1 or A13Q_RS02950) or (WP_000645425.1 or WP_071528403.1 or WP_071528398.1 or A13Q_RS02950 or WP_071528357.1 or WP_071524622.1).
- D-Mannose 6-phosphate ⇌ D-Fructose 6-phosphate in the cytosol. Mannose-6-Phosphate Isomerase (EC 5.3.1.8), encoded by A13Q_RS11105 or WP_001170697.1 or A13Q_RS11055 or A13Q_RS13180.
- Nicotinamide adenine dinucleotide + D-Sorbitol 6-phosphate ⇌ D-Fructose 6-phosphate + proton + Nicotinamide adenine dinucleotide - reduced in the cytosol. sorbitol-6-phosphate dehydrogenase (EC 1.1.1.140), encoded by (WP_001195423.1 or A13Q_RS23180 or A13Q_RS07765) or (WP_001195423.1 or A13Q_RS23180 or A13Q_RS07765).
- ATP + D-Fructose → ADP + D-Fructose 1-phosphate + proton in the cytosol. Ketohexokinase (EC 2.7.1.3), encoded by A13Q_RS00400.
- D-Fructose 1-phosphate ⇌ Dihydroxyacetone phosphate + D-Glyceraldehyde in the cytosol. D-Fructose 1-Phosphate D-Glyceraldehyde-3-Phosphate-Lyase (EC 4.1.2.13), encoded by A13Q_RS06615 or WP_000440775.1.
- L-Fuculose 1-phosphate ⇌ Dihydroxyacetone phosphate + (S)-lactaldehyde in the cytosol. L-fuculose 1-phosphate aldolase (EC 4.1.2.17), encoded by (A13Q_RS07295 or A13Q_RS21785) or A13Q_RS05350.
- L-Rhamnulose 1-phosphate ⇌ Dihydroxyacetone phosphate + (S)-lactaldehyde in the cytosol. Rhamnulose-1-phosphate aldolase (EC 4.1.2.19), encoded by A13Q_RS01400 or WP_001179732.1.
- ATP + D-Glyceraldehyde → ADP + Glyceraldehyde 3-phosphate + proton in the cytosol. Triokinase (EC 2.7.1.28), encoded by A13Q_RS18795 or WP_001309311.1.
- D-glucose ⇌ D-Fructose in the cytosol. xylose isomerase (EC 5.3.1.5), encoded by (A13Q_RS03110 or WP_001149573.1) or (WP_000789993.1 or A13Q_RS23155).
- ATP + Erythritol ⇌ ADP + D-Erythritol 4-phosphate in the cytosol. ATP:erythritol 4-phosphotransferase, encoded by WP_000136788.1 or A13Q_RS01285.
- beta-D-fructofuranose 2,6-bisphosphate(4-) + Water → D-Fructose 6-phosphate + hydrogenphosphate in the cytosol. Fructose-2, 6-Bisphosphate 2-Phosphatase (EC 3.1.3.46), encoded by A13Q_RS01200 or A13Q_RS18965.
- L-fucose ⇌ L-fuculose in the cytosol. L-fucose isomerase (EC 5.3.1.25), encoded by A13Q_RS07285 or WP_000724167.1.
- ATP + L-fuculose → ADP + L-Fuculose 1-phosphate + proton in the cytosol. L-fuculokinase (EC 2.7.1.51), encoded by WP_000808352.1 or A13Q_RS07280.
- ATP + L-fucose → ADP + L-Fucose 1-phosphate + proton in the cytosol. Fucokinase (EC 2.7.1.52), encoded by WP_000091263.1 or A13Q_RS10260.
- ATP + D-Mannose → ADP + proton + D-Mannose 6-phosphate in the cytosol. Hexokinase (D-Mannose:ATP) (EC 2.7.1.1, 2.7.1.7), no gene assigned.
- D-Mannose 1-phosphate ⇌ D-Mannose 6-phosphate in the cytosol. Phosphomannomutase (EC 5.4.2.8), encoded by WP_001027885.1 or A13Q_RS11110 or A13Q_RS11060.
- GDP + proton + D-Mannose 1-phosphate → GDP-alpha-D-mannose(2-) + hydrogenphosphate in the cytosol. Mannose-1-Phosphate Guanylyltransferase (GDP) (EC 2.7.7.22), encoded by (A13Q_RS11055 or A13Q_RS11105) or (A13Q_RS11055 or A13Q_RS11105).
- GDP-alpha-D-mannose(2-) → GDP-4-dehydro-6-deoxy-alpha-D-mannose(2-) + Water in the cytosol. GDP-D-Mannose Dehydratase (EC 4.2.1.47), encoded by WP_000048190.1 or A13Q_RS11035.
- GDP-4-dehydro-6-deoxy-alpha-D-mannose(2-) + proton + Nicotinamide adenine dinucleotide phosphate - reduced → GDP-L-fucose(2-) + Nicotinamide adenine dinucleotide phosphate in the cytosol. GDP-L-Fucose Synthase (EC 1.1.1.271), encoded by A13Q_RS11040.
- Water + mannotriose (beta-1,4) ⇌ D-Galactose + Melibiose in the cytosol. Alpha-galactosidase (EC 3.2.1.22), encoded by A13Q_RS22710.
- Water + D-Mannitol 1-phosphate → D-Mannitol + hydrogenphosphate in the cytosol. mannitol 1 phosphatase, encoded by A13Q_RS16325.
- L-Rhamnose ⇌ L-Rhamnulose in the cytosol. L-rhamnose isomerase (EC 5.3.1.14), encoded by (A13Q_RS01395 or WP_001309886.1) or (A13Q_RS01395 or WP_001309886.1).
- ATP + L-Rhamnulose → ADP + proton + L-Rhamnulose 1-phosphate in the cytosol. rhamnulokinase (EC 2.7.1.5), encoded by WP_000144068.1 or A13Q_RS01390.
- Water + Nicotinamide adenine dinucleotide + Salicylaldehyde ⇌ 2 proton + Nicotinamide adenine dinucleotide - reduced + Salicylic acid, o-Hydroxybenzoic acid in the cytosol. salicylaldehyde:NAD+ oxidoreductase, encoded by A13Q_RS03955 or WP_001289182.1 or WP_000799946.1.
- Nicotinamide adenine dinucleotide phosphate - reduced + L-Sorbose 1-phosphate ⇌ Nicotinamide adenine dinucleotide phosphate + D-Sorbitol 6-phosphate in the cytosol. L-sorbose 1-phosphate reductase (EC 1.1.1.-), encoded by WP_000858557.1 or WP_000853233.1 or A13Q_RS23205.

Genes: A13Q_RS02130, WP_000621642.1, WP_001309865.1, WP_001309353.1, WP_001309561.1, WP_000136788.1, A13Q_RS01285, A13Q_RS06615, WP_000440775.1, A13Q_RS01200, A13Q_RS18965, A13Q_RS07285, WP_000724167.1, WP_000808352.1, A13Q_RS07280, A13Q_RS07295, A13Q_RS21785, A13Q_RS05350, WP_000091263.1, A13Q_RS10260, A13Q_RS11040, WP_000048190.1, A13Q_RS11035, A13Q_RS00400, WP_071528398.1, WP_071528403.1, WP_000645425.1, WP_071524622.1, WP_071528357.1, A13Q_RS02950, A13Q_RS11055, A13Q_RS11105, WP_001170697.1, A13Q_RS13180, A13Q_RS22710, A13Q_RS16325, WP_001027885.1, A13Q_RS11110, A13Q_RS11060, A13Q_RS01395, WP_001309886.1, WP_000144068.1, A13Q_RS01390, A13Q_RS01400, WP_001179732.1, WP_001195423.1, A13Q_RS23180, A13Q_RS07765, A13Q_RS03955, WP_001289182.1, WP_000799946.1, WP_000858557.1, WP_000853233.1, A13Q_RS23205, A13Q_RS18795, WP_001309311.1, A13Q_RS03110, WP_001149573.1, WP_000789993.1, A13Q_RS23155